Benzoxazinoid biosynthesis in Clostridium acetobutylicum (strain ATCC 824 / DSM 792 / JCM 1419 / LMG 5710 / VKM B-1787)
Subsystem of Path2Models BMID000000141447, a genome-scale metabolic model of Clostridium acetobutylicum (strain ATCC 824 / DSM 792 / JCM 1419 / LMG 5710 / VKM B-1787). It holds 1 reaction and 3 genes.
The model assigns no subsystems; reactions are grouped by the KEGG pathway of their KEGG reaction, so a group may be only a fragment of its pathway. Arrows are two-way because the pipeline did not curate directions.

reaction | equation | compartment | EC | gene rule | PMID
(1S,2R)-1-C-(indol-3-yl)glycerol 3-phosphate D-glyceraldehyde-3-phosphate-lyase | indole + D-glyceraldehyde 3-phosphate ⇌ (1S,2R)-1-C-(indol-3-yl)glycerol 3-phosphate(2-) | intracellular | 4.1.2.8, 4.2.1.20 | CA_C3157 or MetaCyc_GJIH_3242_MONOMER or MetaCyc_GJIH_3243_MONOMER | -